One subsystem of E. coli iJR904 (bioasp/meneco-pp), a genome-scale metabolic model of an organism or community that the file does not name: 17 reactions.
The model file names no subsystems; reactions are grouped by the subsystem or pathway that their identifiers have in BiGG, VMH, KEGG or MetaCyc, so a group may be only a fragment of its pathway.

- Butanoyl-CoA + FAD <=> FADH2 + Crotonoyl-CoA in the cytosol. Acyl-CoA dehydrogenase (butanoyl-CoA) (EC 1.3.3.6, 1.3.8.1, 1.3.8.7), no gene assigned.
- (S)-3-Hydroxybutanoyl-CoA <=> H2O + Crotonoyl-CoA in the cytosol. 3-hydroxyacyl-CoA dehydratase (3-hydroxybutanoyl-CoA) (EC 4.2.1.150, 4.2.1.17, 4.2.1.55), no gene assigned.
- FAD + Hexanoyl-CoA (n-C6:0CoA) <=> FADH2 + Trans-Hex-2-enoyl-CoA in the cytosol. Acyl-CoA dehydrogenase (hexanoyl-CoA) (EC 1.3.99.3), no gene assigned.
- (S)-3-Hydroxyhexanoyl-CoA <=> H2O + Trans-Hex-2-enoyl-CoA in the cytosol. 3-hydroxyacyl-CoA dehydratase (3-hydroxyhexanoyl-CoA) (EC 4.2.1.17, 4.2.1.74), no gene assigned.
- FAD + Palmitoyl-CoA (n-C16:0CoA) <=> FADH2 + Trans-Hexadec-2-enoyl-CoA in the cytosol. Acyl-CoA dehydrogenase (hexadecanoyl-CoA) (EC 1.3.3.6, 1.3.8.7, 1.3.8.8), no gene assigned.
- FAD + Stearoyl-CoA (n-C18:0CoA) <=> FADH2 + Trans-Octadec-2-enoyl-CoA in the cytosol. Acyl-CoA dehydrogenase (octadecanoyl-CoA), no gene assigned.
- (S)-3-Hydroxydecanoyl-CoA <=> H2O + Trans-Dec-2-enoyl-CoA in the cytosol. 3-hydroxyacyl-CoA dehydratase (3-hydroxydecanoyl-CoA) (EC 4.2.1.17, 4.2.1.74), no gene assigned.
- (S)-3-Hydroxydodecanoyl-CoA <=> H2O + Trans-Dodec-2-enoyl-CoA in the cytosol. 3-hydroxyacyl-CoA dehydratase (3-hydroxydodecanoyl-CoA) (EC 4.2.1.17, 4.2.1.74), no gene assigned.
- (S)-3-Hydroxytetradecanoyl-CoA <=> H2O + Trans-Tetradec-2-enoyl-CoA in the cytosol. 3-hydroxyacyl-CoA dehydratase (3-hydroxytetradecanoyl-CoA) (EC 4.2.1.17, 4.2.1.74), no gene assigned.
- (S)-3-Hydroxybutanoyl-CoA + NAD+ => H+ + Acetoacetyl-CoA + NADH in the cytosol. 3-hydroxyacyl-CoA dehydrogenase (acetoacetyl-CoA) (EC 1.1.1.35), no gene assigned.
- Acetoacetyl-CoA + CoA => 2 Acetyl-CoA in the cytosol. 3-ketoacyl-CoA thiolase (EC 2.3.1.9), no gene assigned.
- (S)-3-Hydroxyoctanoyl-CoA + NAD+ => H+ + 3-Oxooctanoyl-CoA + NADH in the cytosol. 3-hydroxyacyl-CoA dehydrogenase (3-oxooctanoyl-CoA) (EC 1.1.1.211, 1.1.1.35), no gene assigned.
- (S)-3-Hydroxytetradecanoyl-CoA + NAD+ => H+ + 3-Oxotetradecanoyl-CoA + NADH in the cytosol. 3-hydroxyacyl-CoA dehydrogenase (3-oxotetradecanoyl-CoA) (EC 1.1.1.211, 1.1.1.35), no gene assigned.
- (S)-3-Hydroxyhexadecanoyl-CoA + NAD+ => H+ + 3-Oxohexadecanoyl-CoA + NADH in the cytosol. 3-hydroxyacyl-CoA dehydrogenase (3-oxohexadecanoyl-CoA) (EC 1.1.1.211, 1.1.1.35), no gene assigned.
- Acetyl-ACP + H+ + Malonyl-[acyl-carrier protein] => CO2 + ACP + Acetoacetyl-ACP in the cytosol. Beta-ketoacyl-ACP synthase (EC 2.3.1.-, 2.3.1.179, 2.3.1.180), no gene assigned.
- ACP + Malonyl CoA C24H33N7O19P3S <=> Malonyl-[acyl-carrier protein] + CoA in the cytosol. Malonyl-CoA-ACP transacylase (EC 2.3.1.-, 2.3.1.0, 2.3.1.39), no gene assigned.
- H+ + Malonyl-[acyl-carrier protein] => CO2 + Acetyl-ACP in the cytosol. Malonyl-ACP decarboxylase (EC 2.3.1, 4.1.1.87), no gene assigned.

Subsystem: Membrane Lipid Metabolism